Path2Models BMID000000142204: Penicillin and cephalosporin biosynthesis
Organism: Streptomyces venezuelae (strain ATCC 10712 / CBS 650.69 / DSM 40230 / JCM 4526 / NBRC 13096 / PD 04745)
2 reactions and 3 genes.
The model assigns no subsystems; reactions are grouped by the KEGG pathway of their KEGG reaction, so a group may be only a fragment of its pathway. Arrows are two-way because the pipeline did not curate directions.

1. Penicillin amidohydrolase (MNXR56509_i), EC 3.5.1.11
   H2O + penicillin ⇌ 6-aminopenicillanic acid zwitterion + fatty acid anion  (intracellular)
   Genes: SVEN_1503 or SVEN_3029

2. Cephalosporin-C acetylhdrolase (MNXR6503_i), EC 3.1.1.41
   H(+) + deacetylcephalosporin C(1-) + acetate ⇌ cephalosporin C(1-) + H2O  (intracellular)
   Genes: SVEN_6682

Genes: SVEN_1503, SVEN_3029, SVEN_6682